Pathway: Amino sugar and nucleotide sugar metabolism - Elizabethkingia sp. JS20170427COW
KEGG pathway elt00520
Organism: Elizabethkingia sp. JS20170427COW (Prokaryotes > Bacteria > Bacteroidota > Elizabethkingia)
Derived from the reference map by orthology, which does not show that the pathway is active here.
Class: Metabolism > Glycan biosynthesis and metabolism

[GDP-Man biosynthesis, Fru-6P => GDP-Man (module M01000, complete in this genome)]
(1) D-Fructose 6-phosphate <=> D-Mannose 6-phosphate. D-Mannose 6-phosphate <=> D-Fructose 6-phosphate (R00772, EC 5.3.1.8). Catalysed by mannose-6-phosphate isomerase: FGE20_07230.
(2) D-Mannose 6-phosphate <=> D-Mannose 1-phosphate (R01818, EC 5.4.2.8). Catalysed by phosphomannomutase: glmM (FGE20_04895).
(3) D-Mannose 1-phosphate <=> GDP-mannose. GTP + D-Mannose 1-phosphate <=> Diphosphate + GDP-mannose (R00885, EC 2.7.7.13). Catalysed by mannose-1-phosphate guanylyltransferase: FGE20_04325.

[UDP-Gal biosynthesis, Gal => UDP-Gal (module M00554, complete in this genome)]
(1) alpha-D-Galactose => alpha-D-Galactose 1-phosphate. ATP + alpha-D-Galactose <=> ADP + alpha-D-Galactose 1-phosphate (R01092, EC 2.7.1.6). Catalysed by galactokinase: galK (FGE20_08295).
(2) alpha-D-Galactose 1-phosphate <=> UDP-alpha-D-galactose. UDP-glucose + alpha-D-Galactose 1-phosphate <=> D-Glucose 1-phosphate + UDP-alpha-D-galactose (R00955, EC 2.7.7.12). Catalysed by UDPglucose--hexose-1-phosphate uridylyltransferase: FGE20_08290.

[UDP-GlcA/GalA biosynthesis, UDP-Glc => UDP-GlcA => UDP-GalA (module M00999, complete in this genome)]
(1) UDP-glucose => UDP-glucuronate. UDP-glucose + H2O + 2 NAD+ <=> UDP-glucuronate + 2 NADH + 2 H+ (R00286, EC 1.1.1.22). Catalysed by UDPglucose 6-dehydrogenase: FGE20_07970, FGE20_07980.
(2) UDP-glucuronate <=> UDP-D-galacturonate (R01385, EC 5.1.3.6). Catalysed by UDP-glucuronate 4-epimerase: FGE20_05315, FGE20_07985.

[UDP-MurNAc biosynthesis, Fru-6P => UDP-MurNAc (module M00995, partly present)]
(1) D-Fructose 6-phosphate => D-Glucosamine 6-phosphate. L-Glutamine + D-Fructose 6-phosphate <=> L-Glutamate + D-Glucosamine 6-phosphate (R00768, EC 2.6.1.16). Catalysed by glutamine---fructose-6-phosphate transaminase (isomerizing): glmS (FGE20_07340).
(2) D-Glucosamine 6-phosphate <=> alpha-D-Glucosamine 1-phosphate. Reaction R02060. No gene is listed for this step.
(3) alpha-D-Glucosamine 1-phosphate => N-Acetyl-alpha-D-glucosamine 1-phosphate. Reaction R05332. No gene is listed for this step.
(4) N-Acetyl-alpha-D-glucosamine 1-phosphate => UDP-N-acetyl-alpha-D-glucosamine. Reaction R00416. No gene is listed for this step.
(5) UDP-N-acetyl-alpha-D-glucosamine => UDP-N-acetyl-3-(1-carboxyvinyl)-D-glucosamine. Phosphoenolpyruvate + UDP-N-acetyl-alpha-D-glucosamine <=> UDP-N-acetyl-3-(1-carboxyvinyl)-D-glucosamine + Orthophosphate (R00660, EC 2.5.1.7). Catalysed by UDP-N-acetylglucosamine 1-carboxyvinyltransferase: murA (FGE20_02780).
(6) UDP-N-acetyl-3-(1-carboxyvinyl)-D-glucosamine => UDP-N-acetylmuramate. UDP-N-acetylmuramate + NAD+ <=> UDP-N-acetyl-3-(1-carboxyvinyl)-D-glucosamine + NADH + H+ (R03191, EC 1.3.1.98). Catalysed by UDP-N-acetylmuramate dehydrogenase: murB (FGE20_02790). Alternatively: UDP-N-acetylmuramate + NADP+ <=> UDP-N-acetyl-3-(1-carboxyvinyl)-D-glucosamine + NADPH + H+ (R03192, EC 1.3.1.98). Catalysed by UDP-N-acetylmuramate dehydrogenase: murB.

[UDP-MurNAc biosynthesis, anhMurNAc => UDP-MurNAc (module M00996, partly present)]
(1) 1,6-Anhydro-N-acetyl-beta-muramate => N-Acetylmuramic acid 6-phosphate. ATP + 1,6-Anhydro-N-acetyl-beta-muramate + H2O <=> ADP + N-Acetylmuramic acid 6-phosphate (R12755, EC 2.7.1.170). Catalysed by anhydro-N-acetylmuramic acid kinase: FGE20_10380.
(2) N-Acetylmuramic acid 6-phosphate => N-Acetylmuramate. Reaction R11785. No gene is listed for this step.
(3) N-Acetylmuramate => N-Acetylmuramic acid alpha-1-phosphate. N-Acetylmuramate + ATP <=> N-Acetylmuramic acid alpha-1-phosphate + ADP (R11024, EC 2.7.1.221). Catalysed by N-acetylmuramate 1-kinase: FGE20_04105.
(4) N-Acetylmuramic acid alpha-1-phosphate => UDP-N-acetylmuramate. N-Acetylmuramic acid alpha-1-phosphate + UTP <=> UDP-N-acetylmuramate + Diphosphate (R11025, EC 2.7.7.99). Catalysed by N-acetyl-alpha-D-muramate 1-phosphate uridylyltransferase: FGE20_04095.

[UDP-Glc biosynthesis, Glc => UDP-Glc (module M00549, partly present)]
(1) alpha-D-Glucose => alpha-D-Glucose 6-phosphate. ATP + alpha-D-Glucose <=> ADP + alpha-D-Glucose 6-phosphate (R01786, EC 2.7.1.2). Catalysed by glucokinase: glk (FGE20_08735).
(2) alpha-D-Glucose 6-phosphate <=> D-Glucose 1-phosphate. D-Glucose 1-phosphate <=> alpha-D-Glucose 6-phosphate (R00959, EC 5.4.2.2). Catalysed by phosphoglucomutase: FGE20_01210.
(3) D-Glucose 1-phosphate <=> UDP-glucose. Reaction R00289. No gene is listed for this step.

[Further reactions]
* UDP-glucose <=> UDP-alpha-D-galactose (R00291, EC 5.1.3.2). Catalysed by UDP-glucose 4-epimerase: galE (FGE20_11510).
* D-Glucosamine 6-phosphate => D-Fructose 6-phosphate. D-Glucosamine 6-phosphate + H2O <=> D-Fructose 6-phosphate + Ammonia (R00765, EC 3.5.99.6). Catalysed by glucosamine-6-phosphate deaminase: nagB (FGE20_05270).
* N-Acetyl-D-glucosamine <=> N-Acetyl-D-mannosamine (R01207, EC 5.1.3.8). Catalysed by N-acylglucosamine 2-epimerase: FGE20_11220.
* N-Acetyl-D-glucosamine 6-phosphate => D-Glucosamine 6-phosphate. N-Acetyl-D-glucosamine 6-phosphate + H2O <=> D-Glucosamine 6-phosphate + Acetate (R02059, EC 3.5.1.25). Catalysed by N-acetylglucosamine-6-phosphate deacetylase: FGE20_00240.
* N-Acetyl-D-glucosamine => N-Acetyl-alpha-D-glucosamine 1-phosphate. N-Acetyl-D-glucosamine + ATP <=> N-Acetyl-alpha-D-glucosamine 1-phosphate + ADP (R08968, EC 2.7.1.162, 2.7.1.-). Catalysed by N-acetylmuramate 1-kinase: FGE20_04105.
* Chitobiose => N-Acetyl-D-glucosamine. Chitobiose + H2O <=> 2 N-Acetyl-D-glucosamine (R00022, EC 3.2.1.52). Catalysed by beta-N-acetylhexosaminidase: FGE20_07565; hexosaminidase: FGE20_10025, FGE20_10910, FGE20_11010.
* alpha-D-Glucose 6-phosphate <=> beta-D-Fructose 6-phosphate (R02740, EC 5.3.1.9). Catalysed by glucose-6-phosphate isomerase: FGE20_05505.
* alpha-D-Glucose 6-phosphate <=> D-Fructose 6-phosphate (R13199, EC 5.3.1.9). Catalysed by glucose-6-phosphate isomerase: FGE20_05505.

[Other genes on the map]
* FGE20_11200: dihydrodipicolinate synthetase [K01639; EC 4.1.3.3]
* FGE20_11515: DegT/DnrJ/EryC1/StrS family aminotransferase [K13017; EC 2.6.1.98]
* FGE20_07975: nucleotide sugar dehydrogenase [K02474; EC 1.1.1.136, 1.1.1.-]

[Modules complete in this genome]
* UDP-Gal biosynthesis, Gal => UDP-Gal (M00554)
* UDP-GlcA/GalA biosynthesis, UDP-Glc => UDP-GlcA => UDP-GalA (M00999)
* GDP-Man biosynthesis, Fru-6P => GDP-Man (M01000)
